Gut microbiome atlas model msp_1631: Thiamine metabolism
Organism: Oxalobacter formigenes 2 (metagenomic species pangenome msp_1631)
9 reactions.
The model file names no subsystems; reactions are grouped by the subsystem or pathway that their identifiers have in BiGG, VMH, KEGG or MetaCyc, so a group may be only a fragment of its pathway.

1. ATP:4-amino-5-hydroxymethyl-2-methylpyrimidine 5-phosphotransferase (rxn02484), EC 2.7.1.49
   ATP + Toxopyrimidine -> ADP + 4-Amino-5-phosphomethyl-2-methylpyrimidine  (cytosol)

2. ATP:4-amino-2-methyl-5-phosphomethylpyrimidine phosphotransferase (rxn03108), EC 2.7.4.7
   ATP + 4-Amino-5-phosphomethyl-2-methylpyrimidine <-> ADP + 4-Amino-2-methyl-5-diphosphomethylpyrimidine  (cytosol)

3. 2-Methyl-4-amino-5-hydroxymethylpyrimidine-diphosphate:4-methyl-5- (rxn02305), EC 2.5.1.3
   H+ + 4-Methyl-5--2-phosphoethyl-thiazole + 4-Amino-2-methyl-5-diphosphomethylpyrimidine <-> PPi + Thiamine phosphate  (cytosol)

4. ATP:thiamin-phosphate phosphotransferase (rxn00438), EC 2.7.4.16
   ATP + Thiamine phosphate <-> ADP + TPP  (cytosol)

5. Thiamin diphosphate phosphohydrolase (rxn00436), EC 3.6.1.15
   H2O + TPP -> Phosphate + H+ + Thiamine phosphate  (cytosol)

6. thiamin phosphatase, extracellular (rxn01539), EC 3.1.3.-, 3.1.3.2
   H2O + Thiamine phosphate -> Phosphate + H+ + Thiamin  (cytosol)

7. ATP:4-methyl-5-(2-hydroxyethyl)-thiazole 2-phosphotransferase (rxn03075), EC 2.7.1.50
   ATP + 4-Methyl-5--2-hydroxyethyl-thiazole -> ADP + 4-Methyl-5--2-phosphoethyl-thiazole  (cytosol)

8. 1-Deoxy-D-xylulose-5-phosphate pyruvate-lyase (carboxylating) (rxn03909), EC 2.2.1.7
   Pyruvate + H+ + Glyceraldehyde3-phosphate -> CO2 + 1-deoxy-D-xylulose5-phosphate  (cytosol)

9. L-cysteine:[ThiI] sulfurtransferase (rxn07292), EC 2.8.1.7
   L-Cysteine + C15811 <-> L-Alanine + C15812  (cytosol)